Aromatic Compound degradation in an organism or community that the file does not name
Subsystem of SRR9219825.asm1 (Gibbons-Lab/2021_microbiome_course_data), a genome-scale metabolic model of an organism or community that the file does not name. It holds 5 reactions and 3 genes.
The model file names no subsystems; reactions are grouped by the subsystem or pathway that their identifiers have in BiGG, VMH, KEGG or MetaCyc, so a group may be only a fragment of its pathway.

1. Benzyl alcohol dehydrogenase (BZALDH), EC 1.1.1.1, 1.1.1.21, 1.1.1.90
   Benzyl alcohol + NAD+ ⇌ Benzaldehyde + H+ + NADH  (cytosol)
   Genes: k141_66_168
   KEGG R01487, R01763; MetaNetX MNXR96362

2. Benzaldehyde dehydrogenase (BZDH), EC 1.2.1.28, 1.2.1.29
   Benzaldehyde + H2O + NAD+ ⇌ Benzoate + 2 H+ + NADH  (cytosol)
   Rhea 11840, 11841; KEGG R01419, R01486; MetaNetX MNXR96365

3. Succinyl:benzoate CoA transferase (SUCBZT1)
   Benzoate + 4 H+ + Succinyl-CoA ⇌ Benzoyl-CoA + Succinate  (cytosol)
   MetaNetX MNXR104614

4. Benzoylsuccinyl-CoA thiolase (BSCT)
   CoA + 4 H+ + O-Succinylbenzoyl-CoA ⇌ Benzoyl-CoA + Succinyl-CoA  (cytosol)
   MetaNetX MNXR96324

5. 2-[hydroxy(phenyl)methyl]-succinyl-CoA dehydrogenase (HMPSCD)
   (Hydroxymethylphenyl)succinyl-CoA + NAD+ ⇌ H+ + NADH + O-Succinylbenzoyl-CoA  (cytosol)
   Genes: k141_20_389 and k141_20_85
   MetaNetX MNXR100668

Genes: k141_66_168, k141_20_389, k141_20_85